# Carbon metabolism - Shewanella rhizosphaerae
KEGG pathway srhs01200
Organism: Shewanella rhizosphaerae (Prokaryotes > Bacteria > other Gammaproteobacteria > Shewanella)
Genes are placed on KEGG's reference pathway by orthology. The organism may not use every step.
Class: Pathway map

Carbon metabolism is the most basic aspect of life. This map presents an overall view of central carbon metabolism, where the number of carbons is shown for each compound denoted by a circle, excluding a cofactor (CoA, CoM, THF, or THMPT) that is replaced by an asterisk. The map contains carbon utilization pathways of glycolysis (map00010), pentose phosphate pathway (map00030), and citrate cycle (map00020), and six known carbon fixation pathways (map00710 and map00720) as well as some pathways of methane metabolism (map00680). The six carbon fixation pathways are: (1) reductive pentose phosphate cycle (Calvin cycle) in plants and cyanobacteria that perform oxygenic photosynthesis, (2) reductive citrate cycle in photosynthetic green sulfur bacteria and some chemolithoautotrophs, (3) 3-hydroxypropionate bi-cycle in photosynthetic green nonsulfur bacteria, two variants of 4-hydroxybutyrate pathways in Crenarchaeota called (4) hydroxypropionate-hydroxybutyrate cycle and (5) dicarboxylate-hydroxybutyrate cycle, and (6) reductive acetyl-CoA pathway in methanogenic bacteria.

[Pentose phosphate pathway (Pentose phosphate cycle) (module M00004, complete in this genome)]
1) beta-D-Glucose 6-phosphate => D-Glucono-1,5-lactone 6-phosphate. beta-D-Glucose 6-phosphate + NADP+ <=> D-Glucono-1,5-lactone 6-phosphate + NADPH + H+ (R02736, EC 1.1.1.363, 1.1.1.49). Catalysed by glucose-6-phosphate 1-dehydrogenase: zwf (K0I63_10595). Alternatively: beta-D-Glucose 6-phosphate + NAD+ <=> D-Glucono-1,5-lactone 6-phosphate + NADH + H+ (R10907, EC 1.1.1.363). Catalysed by glucose-6-phosphate 1-dehydrogenase: zwf.
2) D-Glucono-1,5-lactone 6-phosphate => 6-Phospho-D-gluconate. D-Glucono-1,5-lactone 6-phosphate + H2O <=> 6-Phospho-D-gluconate (R02035, EC 3.1.1.31). Catalysed by 6-phosphogluconolactonase: pgl (K0I63_10590).
3) 6-Phospho-D-gluconate => D-Ribulose 5-phosphate. 6-Phospho-D-gluconate + NADP+ <=> D-Ribulose 5-phosphate + CO2 + NADPH + H+ (R01528, EC 1.1.1.44). Catalysed by 6-phosphogluconate dehydrogenase: gndA (K0I63_13275). Alternatively: 6-Phospho-D-gluconate + NAD+ <=> D-Ribulose 5-phosphate + CO2 + NADH + H+ (R10221, EC 1.1.1.343). Catalysed by 6-phosphogluconate dehydrogenase: gndA.
4) D-Ribulose 5-phosphate <=> D-Xylulose 5-phosphate (R01529, EC 5.1.3.1). Catalysed by ribulose-phosphate 3-epimerase: rpe (K0I63_01160).
5) From the product of step 3: D-Ribulose 5-phosphate <=> D-Ribose 5-phosphate. D-Ribose 5-phosphate <=> D-Ribulose 5-phosphate (R01056, EC 5.3.1.6). Catalysed by ribose 5-phosphate isomerase A: rpiA (K0I63_04270).
6) D-Ribose 5-phosphate + D-Xylulose 5-phosphate <=> Sedoheptulose 7-phosphate + D-Glyceraldehyde 3-phosphate. Sedoheptulose 7-phosphate + D-Glyceraldehyde 3-phosphate <=> D-Ribose 5-phosphate + D-Xylulose 5-phosphate (R01641, EC 2.2.1.1). Catalysed by transketolase: tkt (K0I63_03875).
7) Sedoheptulose 7-phosphate + D-Glyceraldehyde 3-phosphate <=> D-Erythrose 4-phosphate + D-Fructose 6-phosphate (R08575, EC 2.2.1.2). Catalysed by transaldolase: tal (K0I63_05510).
8) D-Erythrose 4-phosphate + D-Xylulose 5-phosphate <=> D-Fructose 6-phosphate + D-Glyceraldehyde 3-phosphate. D-Fructose 6-phosphate + D-Glyceraldehyde 3-phosphate <=> D-Erythrose 4-phosphate + D-Xylulose 5-phosphate (R01067, EC 2.2.1.1). Catalysed by transketolase: tkt.
9) D-Fructose 6-phosphate <=> alpha-D-Glucose 6-phosphate. alpha-D-Glucose 6-phosphate <=> D-Fructose 6-phosphate (R13199, EC 5.3.1.9). Catalysed by glucose-6-phosphate isomerase: pgi (K0I63_05505).
10) alpha-D-Glucose 6-phosphate <=> beta-D-Glucose 6-phosphate (R02739, EC 5.3.1.9). Catalysed by glucose-6-phosphate isomerase: pgi.

[Citrate cycle (TCA cycle, Krebs cycle) (module M00009, complete in this genome)]
1) Acetyl-CoA + Oxaloacetate <=> Citrate. Citrate + CoA <=> Acetyl-CoA + H2O + Oxaloacetate (R00351, EC 2.3.3.1, 2.3.3.5). Catalysed by citrate synthase: K0I63_08450; 2-methylcitrate synthase: prpC (K0I63_09335).
2) Citrate => Isocitrate. Citrate <=> cis-Aconitate + H2O (R01325, EC 4.2.1.3). Catalysed by aconitate hydratase 2 / 2-methylisocitrate dehydratase: acnB (K0I63_17680). Then: Isocitrate <=> cis-Aconitate + H2O (R01900, EC 4.2.1.3). Catalysed by aconitate hydratase 2 / 2-methylisocitrate dehydratase: acnB. Alternatively: Citrate <=> Isocitrate (R01324, EC 4.2.1.3). Catalysed by aconitate hydratase 2 / 2-methylisocitrate dehydratase: acnB.
3) Isocitrate => 2-Oxoglutarate. Isocitrate + NADP+ <=> Oxalosuccinate + NADPH + H+ (R01899, EC 1.1.1.42). Catalysed by isocitrate dehydrogenase: K0I63_08010. Then: Oxalosuccinate <=> 2-Oxoglutarate + CO2 (R00268, EC 1.1.1.42). Catalysed by isocitrate dehydrogenase: K0I63_08010. Alternatively: Isocitrate + NADP+ <=> 2-Oxoglutarate + CO2 + NADPH + H+ (R00267, EC 1.1.1.42). Catalysed by isocitrate dehydrogenase: K0I63_08010. Alternatively: Isocitrate + NAD+ <=> 2-Oxoglutarate + CO2 + NADH + H+ (R00709, EC 1.1.1.41). Catalysed by isocitrate dehydrogenase (NAD+): K0I63_14270.
4) 2-Oxoglutarate + Enzyme N6-(lipoyl)lysine => [Dihydrolipoyllysine-residue succinyltransferase] S-succinyldihydrolipoyllysine. 2-Oxoglutarate + Thiamin diphosphate <=> 3-Carboxy-1-hydroxypropyl-ThPP + CO2 (R00621, EC 1.2.4.2). Catalysed by 2-oxoglutarate dehydrogenase E1 component: sucA (K0I63_08475). Then: 3-Carboxy-1-hydroxypropyl-ThPP + Enzyme N6-(lipoyl)lysine <=> [Dihydrolipoyllysine-residue succinyltransferase] S-succinyldihydrolipoyllysine + Thiamin diphosphate (R03316, EC 1.2.4.2). Catalysed by 2-oxoglutarate dehydrogenase E1 component: sucA. Alternatively: 2-Oxoglutarate + Enzyme N6-(lipoyl)lysine <=> [Dihydrolipoyllysine-residue succinyltransferase] S-succinyldihydrolipoyllysine + CO2 (R01700, EC 1.2.4.2). Catalysed by 2-oxoglutarate dehydrogenase E1 component: sucA.
5) [Dihydrolipoyllysine-residue succinyltransferase] S-succinyldihydrolipoyllysine => Succinyl-CoA + Enzyme N6-(dihydrolipoyl)lysine. Succinyl-CoA + Enzyme N6-(dihydrolipoyl)lysine <=> CoA + [Dihydrolipoyllysine-residue succinyltransferase] S-succinyldihydrolipoyllysine (R02570, EC 2.3.1.61). Catalysed by 2-oxoglutarate dehydrogenase E2 component (dihydrolipoamide succinyltransferase): odhB (K0I63_08480).
6) Enzyme N6-(dihydrolipoyl)lysine => Enzyme N6-(lipoyl)lysine. Enzyme N6-(dihydrolipoyl)lysine + NAD+ <=> Enzyme N6-(lipoyl)lysine + NADH + H+ (R07618, EC 1.8.1.4). Catalysed by dihydrolipoyl dehydrogenase: lpdA (K0I63_17705).
7) Succinyl-CoA <=> Succinate. ATP + Succinate + CoA <=> ADP + Orthophosphate + Succinyl-CoA (R00405, EC 6.2.1.5). Catalysed by succinyl-CoA synthetase alpha subunit: sucD (K0I63_08490); succinyl-CoA synthetase beta subunit: sucC (K0I63_08485).
8) Succinate <=> Fumarate. Quinone + Succinate <=> Hydroquinone + Fumarate (R02164, EC 1.3.5.1). Catalysed by succinate dehydrogenase flavoprotein subunit: sdhA (K0I63_08465); succinate dehydrogenase iron-sulfur subunit: K0I63_08470; succinate dehydrogenase cytochrome b subunit: sdhC (K0I63_08455); succinate dehydrogenase membrane anchor subunit: sdhD (K0I63_08460).
9) Fumarate <=> (S)-Malate. (S)-Malate <=> Fumarate + H2O (R01082, EC 4.2.1.2). Catalysed by fumarate hydratase, class I: K0I63_09840; fumarate hydratase, class II: K0I63_00330.
10) (S)-Malate <=> Oxaloacetate. (S)-Malate + NAD+ <=> Oxaloacetate + NADH + H+ (R00342, EC 1.1.1.37). Catalysed by malate dehydrogenase: mdh (K0I63_04475).

[Glycolysis, core module involving three-carbon compounds (module M00002, complete in this genome)]
1) Glycerone phosphate <=> D-Glyceraldehyde 3-phosphate. D-Glyceraldehyde 3-phosphate <=> Glycerone phosphate (R01015, EC 5.3.1.1). Catalysed by triosephosphate isomerase (TIM): tpiA (K0I63_14650).
2) D-Glyceraldehyde 3-phosphate <=> 3-Phospho-D-glyceroyl phosphate. D-Glyceraldehyde 3-phosphate + Orthophosphate + NAD+ <=> 3-Phospho-D-glyceroyl phosphate + NADH + H+ (R01061, EC 1.2.1.12). Catalysed by glyceraldehyde 3-phosphate dehydrogenase (phosphorylating): K0I63_10350, gap (K0I63_10360).
3) 3-Phospho-D-glyceroyl phosphate <=> 3-Phospho-D-glycerate. ATP + 3-Phospho-D-glycerate <=> ADP + 3-Phospho-D-glyceroyl phosphate (R01512, EC 2.7.2.3). Catalysed by phosphoglycerate kinase: K0I63_03885.
4) 3-Phospho-D-glycerate <=> 2-Phospho-D-glycerate. 2-Phospho-D-glycerate <=> 3-Phospho-D-glycerate (R01518, EC 5.4.2.12). Catalysed by 2,3-bisphosphoglycerate-independent phosphoglycerate mutase: gpmM (K0I63_19715).
5) 2-Phospho-D-glycerate <=> Phosphoenolpyruvate. 2-Phospho-D-glycerate <=> Phosphoenolpyruvate + H2O (R00658, EC 4.2.1.11). Catalysed by enolase 1/2/3: eno (K0I63_06115).
6) Phosphoenolpyruvate => Pyruvate. ATP + Pyruvate <=> ADP + Phosphoenolpyruvate (R00200, EC 2.7.1.40). Catalysed by pyruvate kinase: pyk (K0I63_10605).

[Methylcitrate cycle (module M00982, complete in this genome)]
1) Oxaloacetate + Propanoyl-CoA <=> 2-Methylcitrate. 2-Methylcitrate + CoA <=> Propanoyl-CoA + Oxaloacetate + H2O (R00931, EC 2.3.3.5). Catalysed by 2-methylcitrate synthase: prpC.
2) 2-Methylcitrate => 2-Methyl-trans-aconitate. 2-Methylcitrate <=> 2-Methyl-trans-aconitate + H2O (R11263, EC 4.2.1.117). Catalysed by 2-methylcitrate dehydratase (2-methyl-trans-aconitate forming): acnD (K0I63_09340).
3) 2-Methyl-trans-aconitate <=> (Z)-But-2-ene-1,2,3-tricarboxylate (R11264, EC 5.3.3.-). Catalysed by 2-methylaconitate isomerase: prpF (K0I63_09345).
4) (Z)-But-2-ene-1,2,3-tricarboxylate <=> (2S,3R)-3-Hydroxybutane-1,2,3-tricarboxylate. (2S,3R)-3-Hydroxybutane-1,2,3-tricarboxylate <=> (Z)-But-2-ene-1,2,3-tricarboxylate + H2O (R04425, EC 4.2.1.99). Catalysed by aconitate hydratase 2 / 2-methylisocitrate dehydratase: acnB.
5) (2S,3R)-3-Hydroxybutane-1,2,3-tricarboxylate <=> Succinate. (2S,3R)-3-Hydroxybutane-1,2,3-tricarboxylate <=> Pyruvate + Succinate (R00409, EC 4.1.3.30). Catalysed by isocitrate/methylisocitrate lyase: aceA (K0I63_06415); methylisocitrate lyase: prpB (K0I63_09330).
6) Succinate <=> Fumarate. Reaction R02164 (sdhA, K0I63_08470, sdhC, sdhD), as in step 8 of module M00009.
7) Fumarate <=> (S)-Malate. Reaction R01082 (K0I63_09840, K0I63_00330), as in step 9 of module M00009.
8) (S)-Malate <=> Oxaloacetate. Reaction R00342 (mdh), as in step 10 of module M00009.

[Glyoxylate cycle (module M00012, complete in this genome)]
1) Acetyl-CoA + Oxaloacetate <=> Citrate. Reaction R00351 (K0I63_08450, prpC), as in step 1 of module M00009.
2) Citrate => cis-Aconitate. Reaction R01325 (acnB), as in step 2 of module M00009.
3) cis-Aconitate => Isocitrate. Reaction R01900 (acnB), as in step 2 of module M00009.
4) Isocitrate => Glyoxylate. Isocitrate <=> Succinate + Glyoxylate (R00479, EC 4.1.3.1). Catalysed by isocitrate/methylisocitrate lyase: aceA.
5) Acetyl-CoA + Glyoxylate <=> (S)-Malate. (S)-Malate + CoA <=> Acetyl-CoA + H2O + Glyoxylate (R00472, EC 2.3.3.9). Catalysed by malate synthase: aceB (K0I63_06410).
6) (S)-Malate <=> Oxaloacetate. Reaction R00342 (mdh), as in step 10 of module M00009.

[Entner-Doudoroff pathway, glucose-6P => glyceraldehyde-3P + pyruvate (module M00008, complete in this genome)]
1) beta-D-Glucose 6-phosphate => D-Glucono-1,5-lactone 6-phosphate. Reaction R02736 (zwf), as in step 1 of module M00004.
2) D-Glucono-1,5-lactone 6-phosphate => 6-Phospho-D-gluconate. Reaction R02035 (pgl), as in step 2 of module M00004.
3) 6-Phospho-D-gluconate => 2-Dehydro-3-deoxy-6-phospho-D-gluconate. 6-Phospho-D-gluconate <=> 2-Dehydro-3-deoxy-6-phospho-D-gluconate + H2O (R02036, EC 4.2.1.12). Catalysed by phosphogluconate dehydratase: edd (K0I63_10585).
4) 2-Dehydro-3-deoxy-6-phospho-D-gluconate <=> D-Glyceraldehyde 3-phosphate + Pyruvate (R05605, EC 4.1.2.14). Catalysed by 2-dehydro-3-deoxyphosphogluconate aldolase / (4S)-4-hydroxy-2-oxoglutarate aldolase: K0I63_10580.

[Glycine cleavage system (module M00621, complete in this genome)]
1) Glycine + Lipoylprotein <=> [Protein]-S8-aminomethyldihydrolipoyllysine + CO2 (R03425, EC 1.4.4.2). Catalysed by glycine cleavage system P protein (glycine dehydrogenase): gcvP (K0I63_15855).
2) [Protein]-S8-aminomethyldihydrolipoyllysine + Tetrahydrofolate <=> Dihydrolipoylprotein + 5,10-Methylenetetrahydrofolate + Ammonia (R04125, EC 2.1.2.10). Catalysed by glycine cleavage system T protein (aminomethyltransferase): gcvT (K0I63_15865).
3) Dihydrolipoylprotein => Lipoylprotein. Dihydrolipoylprotein + NAD+ <=> Lipoylprotein + NADH + H+ (R03815, EC 1.8.1.4). Catalysed by dihydrolipoyl dehydrogenase: lpdA.
4) From the substrate of step 2: Glycine + Tetrahydrofolate => Ammonia + 5,10-Methylenetetrahydrofolate. Glycine + Tetrahydrofolate + NAD+ <=> 5,10-Methylenetetrahydrofolate + Ammonia + CO2 + NADH + H+ (R01221, EC 1.4.1.27). Catalysed by glycine cleavage system P protein (glycine dehydrogenase): gcvP; dihydrolipoyl dehydrogenase: lpdA; glycine cleavage system T protein (aminomethyltransferase): gcvT; glycine cleavage system H protein: gcvH (K0I63_15860).

[Serine biosynthesis, glycerate-3P => serine (module M00020, complete in this genome)]
1) 3-Phospho-D-glycerate => 3-Phosphonooxypyruvate. 3-Phospho-D-glycerate + NAD+ <=> 3-Phosphonooxypyruvate + NADH + H+ (R01513, EC 1.1.1.95). Catalysed by D-3-phosphoglycerate dehydrogenase / 2-oxoglutarate reductase: serA (K0I63_16510).
2) 3-Phosphonooxypyruvate => O-Phospho-L-serine. O-Phospho-L-serine + 2-Oxoglutarate <=> 3-Phosphonooxypyruvate + L-Glutamate (R04173, EC 2.6.1.52). Catalysed by phosphoserine aminotransferase: serC (K0I63_10075).
3) O-Phospho-L-serine => L-Serine. O-Phospho-L-serine + H2O <=> L-Serine + Orthophosphate (R00582, EC 3.1.3.3). Catalysed by phosphoserine phosphatase: serB (K0I63_14535).

[Cysteine biosynthesis, serine => cysteine (module M00021, complete in this genome)]
1) L-Serine => O-Acetyl-L-serine. L-Serine + Acetyl-CoA <=> O-Acetyl-L-serine + CoA (R00586, EC 2.3.1.30). Catalysed by serine O-acetyltransferase: cysE (K0I63_12015).
2) O-Acetyl-L-serine + Hydrogen sulfide => L-Cysteine. O-Acetyl-L-serine + Hydrogen sulfide <=> L-Cysteine + Acetate (R00897, EC 2.5.1.47). Catalysed by cysteine synthase: cysK (K0I63_12360).

[Phosphate acetyltransferase-acetate kinase pathway, acetyl-CoA => acetate (module M00579, complete in this genome)]
1) Acetyl-CoA <=> Acetyl phosphate. Acetyl-CoA + Orthophosphate <=> CoA + Acetyl phosphate (R00230, EC 2.3.1.8). Catalysed by phosphate acetyltransferase: pta (K0I63_12420).
2) Acetyl phosphate <=> Acetate. ATP + Acetate <=> ADP + Acetyl phosphate (R00315, EC 2.7.2.1). Catalysed by acetate kinase: ackA (K0I63_12415).

[Reductive pentose phosphate cycle (Calvin cycle) (module M00165, partly present)]
1) CO2 + D-Ribulose 1,5-bisphosphate => 3-Phospho-D-glycerate. Reaction R00024. No gene is listed for this step.
2) 3-Phospho-D-glycerate <=> 3-Phospho-D-glyceroyl phosphate. Reaction R01512 (K0I63_03885), as in step 3 of module M00002.
3) 3-Phospho-D-glyceroyl phosphate <=> D-Glyceraldehyde 3-phosphate. Reaction R01061 (K0I63_10350, gap), as in step 2 of module M00002.
4) D-Glyceraldehyde 3-phosphate <=> Glycerone phosphate. Reaction R01015 (tpiA), as in step 1 of module M00002.
5) D-Glyceraldehyde 3-phosphate + Glycerone phosphate <=> D-Fructose 1,6-bisphosphate. D-Fructose 1,6-bisphosphate <=> Glycerone phosphate + D-Glyceraldehyde 3-phosphate (R01068, EC 4.1.2.13). Catalysed by fructose-bisphosphate aldolase, class II: fba (K0I63_03890).
6) D-Fructose 1,6-bisphosphate => D-Fructose 6-phosphate. D-Fructose 1,6-bisphosphate + H2O <=> D-Fructose 6-phosphate + Orthophosphate (R00762, EC 3.1.3.11). Catalysed by fructose-1,6-bisphosphatase I: K0I63_04010.
7) D-Fructose 6-phosphate + D-Glyceraldehyde 3-phosphate <=> D-Erythrose 4-phosphate + D-Xylulose 5-phosphate. Reaction R01067 (tkt), as in step 8 of module M00004.
8) D-Erythrose 4-phosphate + Glycerone phosphate => Sedoheptulose 1,7-bisphosphate. Sedoheptulose 1,7-bisphosphate <=> Glycerone phosphate + D-Erythrose 4-phosphate (R01829, EC 4.1.2.13). Catalysed by fructose-bisphosphate aldolase, class II: fba.
9) From the product of step 7: D-Erythrose 4-phosphate + D-Fructose 6-phosphate <=> Sedoheptulose 7-phosphate + D-Glyceraldehyde 3-phosphate. Reaction R08575 (tal), as in step 7 of module M00004.
10) From the product of step 8: Sedoheptulose 1,7-bisphosphate => Sedoheptulose 7-phosphate. Reaction R01845. No gene is listed for this step.
11) Sedoheptulose 7-phosphate + D-Glyceraldehyde 3-phosphate <=> D-Ribose 5-phosphate + D-Xylulose 5-phosphate. Reaction R01641 (tkt), as in step 6 of module M00004.
12) D-Ribose 5-phosphate <=> D-Ribulose 5-phosphate. Reaction R01056 (rpiA), as in step 5 of module M00004.
13) From the product of step 11: D-Xylulose 5-phosphate <=> D-Ribulose 5-phosphate. Reaction R01529 (rpe), as in step 4 of module M00004.
14) D-Ribulose 5-phosphate => D-Ribulose 1,5-bisphosphate. ATP + D-Ribulose 5-phosphate <=> ADP + D-Ribulose 1,5-bisphosphate (R01523, EC 2.7.1.19). Catalysed by phosphoribulokinase: K0I63_03000.

[Photorespiration (module M00532, partly present)]
1) D-Ribulose 1,5-bisphosphate => 2-Phosphoglycolate + 3-Phospho-D-glycerate. Reaction R03140. No gene is listed for this step.
2) 2-Phosphoglycolate => Glycolate. Reaction R01334. No gene is listed for this step.
3) Glycolate + Oxygen => Glyoxylate + Hydrogen peroxide. Reaction R00475. No gene is listed for this step.
4) Hydrogen peroxide => Oxygen. 2 Hydrogen peroxide <=> Oxygen + 2 H2O (R00009, EC 1.11.1.6). Catalysed by catalase: katB (K0I63_16480).
5) From the product of step 3: Glyoxylate + L-Glutamate => 2-Oxoglutarate + Glycine. Glycine + 2-Oxoglutarate <=> Glyoxylate + L-Glutamate (R00372, EC 2.6.1.44). Catalysed by alanine-glyoxylate transaminase / serine-glyoxylate transaminase / serine-pyruvate transaminase: K0I63_01490.
  Alternative to step 5: Glyoxylate => Glycine. L-Alanine + Glyoxylate <=> Pyruvate + Glycine (R00369, EC 2.6.1.44). Catalysed by alanine-glyoxylate transaminase / serine-glyoxylate transaminase / serine-pyruvate transaminase: K0I63_01490.
6) Glycine => L-Serine. 5,10-Methylenetetrahydrofolate + Glycine + H2O <=> Tetrahydrofolate + L-Serine (R00945, EC 2.1.2.1). Catalysed by glycine hydroxymethyltransferase: K0I63_06015.
7) L-Serine + Glyoxylate <=> Hydroxypyruvate + Glycine (R00588, EC 2.6.1.45). Catalysed by alanine-glyoxylate transaminase / serine-glyoxylate transaminase / serine-pyruvate transaminase: K0I63_01490.
8) Hydroxypyruvate => D-Glycerate. D-Glycerate + NAD+ <=> Hydroxypyruvate + NADH + H+ (R01388, EC 1.1.1.29). Catalysed by glycerate dehydrogenase: K0I63_04575.
9) D-Glycerate => 3-Phospho-D-glycerate. Reaction R01514. No gene is listed for this step.
10) From the product of step 7: Glycine => Ammonia. Reaction R01221 (gcvP, lpdA, gcvT, gcvH), as in step 4 of module M00621.

[C4-dicarboxylic acid cycle, phosphoenolpyruvate carboxykinase type (module M00170, partly present)]
1) Phosphoenolpyruvate => Oxaloacetate. Orthophosphate + Oxaloacetate <=> H2O + Phosphoenolpyruvate + CO2 (R00345, EC 4.1.1.31). Catalysed by phosphoenolpyruvate carboxylase: ppc (K0I63_01065).
2) Oxaloacetate <=> L-Aspartate. Reaction R00355. No gene is listed for this step.
3) L-Aspartate <=> Oxaloacetate. Reaction R00355. No gene is listed for this step.
4) Oxaloacetate => Phosphoenolpyruvate. ATP + Oxaloacetate <=> ADP + Phosphoenolpyruvate + CO2 (R00341, EC 4.1.1.49). Catalysed by phosphoenolpyruvate carboxykinase (ATP): K0I63_18780.

[Further reactions]
  Acetyl-CoA => Malonyl-CoA. ATP + Acetyl-CoA + HCO3- <=> ADP + Orthophosphate + Malonyl-CoA (R00742, EC 6.4.1.2). Catalysed by acetyl-CoA carboxylase, biotin carboxylase subunit: accC (K0I63_17375); acetyl-CoA carboxylase biotin carboxyl carrier protein: accB (K0I63_17370).
  3-Hydroxypropionyl-CoA => Propenoyl-CoA. 3-Hydroxypropionyl-CoA <=> Propenoyl-CoA + H2O (R03045, EC 4.2.1.17). Catalysed by 3-hydroxyacyl-CoA dehydrogenase / enoyl-CoA hydratase / 3-hydroxybutyryl-CoA epimerase: fadJ (K0I63_12570); 3-hydroxyacyl-CoA dehydrogenase / enoyl-CoA hydratase / 3-hydroxybutyryl-CoA epimerase / enoyl-CoA isomerase: fadB (K0I63_00090).
  Crotonoyl-CoA <=> (S)-3-Hydroxybutanoyl-CoA. (S)-3-Hydroxybutanoyl-CoA <=> Crotonoyl-CoA + H2O (R03026, EC 4.2.1.17). Catalysed by 3-hydroxyacyl-CoA dehydrogenase / enoyl-CoA hydratase / 3-hydroxybutyryl-CoA epimerase: fadJ; 3-hydroxyacyl-CoA dehydrogenase / enoyl-CoA hydratase / 3-hydroxybutyryl-CoA epimerase / enoyl-CoA isomerase: fadB.
  (S)-3-Hydroxybutanoyl-CoA <=> Acetoacetyl-CoA. (S)-3-Hydroxybutanoyl-CoA + NAD+ <=> Acetoacetyl-CoA + NADH + H+ (R01975, EC 1.1.1.35). Catalysed by 3-hydroxyacyl-CoA dehydrogenase / enoyl-CoA hydratase / 3-hydroxybutyryl-CoA epimerase: fadJ; 3-hydroxyacyl-CoA dehydrogenase / enoyl-CoA hydratase / 3-hydroxybutyryl-CoA epimerase / enoyl-CoA isomerase: fadB; 3-hydroxyacyl-CoA dehydrogenase: K0I63_14820.
  Acetoacetyl-CoA <=> Acetyl-CoA. 2 Acetyl-CoA <=> CoA + Acetoacetyl-CoA (R00238, EC 2.3.1.16, 2.3.1.9). Catalysed by acetyl-CoA C-acetyltransferase: K0I63_08535, K0I63_14790.
  Pyruvate => Phosphoenolpyruvate. ATP + Pyruvate + H2O <=> AMP + Phosphoenolpyruvate + Orthophosphate (R00199, EC 2.7.9.2). Catalysed by pyruvate, water dikinase: ppsA (K0I63_07940).
  (S)-Malate <=> Pyruvate. (S)-Malate + NAD+ <=> Pyruvate + CO2 + NADH + H+ (R00214, EC 1.1.1.38). Catalysed by malate dehydrogenase (oxaloacetate-decarboxylating): K0I63_15375.
  Acetate => Acetyl-CoA. ATP + Acetate + CoA <=> AMP + Diphosphate + Acetyl-CoA (R00235, EC 6.2.1.1). Catalysed by acetyl-CoA synthetase: acs (K0I63_07875).
  Formate + Tetrahydrofolate => 10-Formyltetrahydrofolate. Tetrahydrofolate + Formate + ATP <=> ADP + Orthophosphate + 10-Formyltetrahydrofolate (R00943, EC 6.3.4.3). Catalysed by formate--tetrahydrofolate ligase: K0I63_02255.
  10-Formyltetrahydrofolate => 5,10-Methenyltetrahydrofolate. 5,10-Methenyltetrahydrofolate + H2O <=> 10-Formyltetrahydrofolate + H+ (R01655, EC 3.5.4.9). Catalysed by methylenetetrahydrofolate dehydrogenase (NADP+) / methenyltetrahydrofolate cyclohydrolase: folD (K0I63_13015).
  5,10-Methenyltetrahydrofolate => 5,10-Methylenetetrahydrofolate. 5,10-Methylenetetrahydrofolate + NADP+ <=> 5,10-Methenyltetrahydrofolate + NADPH (R01220, EC 1.5.1.5). Catalysed by methylenetetrahydrofolate dehydrogenase (NADP+) / methenyltetrahydrofolate cyclohydrolase: folD.
  5,10-Methylenetetrahydrofolate => 5-Methyltetrahydrofolate. 5-Methyltetrahydrofolate + NAD+ <=> 5,10-Methylenetetrahydrofolate + NADH + H+ (R07168, EC 1.5.1.54). Catalysed by methylenetetrahydrofolate reductase (NADH): metF (K0I63_02645).
  3-Oxopropanoate => Acetyl-CoA. 3-Oxopropanoate + CoA + NAD+ <=> Acetyl-CoA + CO2 + NADH + H+ (R00705, EC 1.2.1.18, 1.2.1.27). Catalysed by malonate-semialdehyde dehydrogenase (acetylating) / methylmalonate-semialdehyde dehydrogenase: K0I63_04965, K0I63_08540.
  3-Oxopropanoate => Acetyl-CoA. 3-Oxopropanoate + CoA + NADP+ <=> Acetyl-CoA + CO2 + NADPH + H+ (R00706, EC 1.2.1.18). Catalysed by malonate-semialdehyde dehydrogenase (acetylating) / methylmalonate-semialdehyde dehydrogenase: K0I63_04965, K0I63_08540.
  (S)-Malate <=> Pyruvate + CO2. (S)-Malate + NADP+ <=> Pyruvate + CO2 + NADPH + H+ (R00216, EC 1.1.1.40). Catalysed by malate dehydrogenase (oxaloacetate-decarboxylating)(NADP+): K0I63_01960.
  D-Ribose 5-phosphate <=> 5-Phospho-alpha-D-ribose 1-diphosphate. ATP + D-Ribose 5-phosphate <=> AMP + 5-Phospho-alpha-D-ribose 1-diphosphate (R01049, EC 2.7.6.1). Catalysed by ribose-phosphate pyrophosphokinase: K0I63_15080.
  Pyruvate => Acetyl-CoA. Pyruvate + CoA + NAD+ <=> Acetyl-CoA + CO2 + NADH + H+ (R00209, EC 1.2.1.104). Catalysed by pyruvate dehydrogenase E1 component: aceE (K0I63_17715); dihydrolipoyl dehydrogenase: lpdA; pyruvate dehydrogenase E2 component (dihydrolipoyllysine-residue acetyltransferase): aceF (K0I63_17710).
  Crotonoyl-CoA => Butanoyl-CoA. Butanoyl-CoA + NAD+ <=> Crotonoyl-CoA + NADH + H+ (R01171, EC 1.3.1.44). Catalysed by enoyl-[acyl-carrier protein] reductase / trans-2-enoyl-CoA reductase (NAD+): K0I63_12965.
  2-Oxoglutarate => Succinyl-CoA. 2-Oxoglutarate + CoA + NAD+ <=> Succinyl-CoA + CO2 + NADH + H+ (R08549, EC 1.2.1.105). Catalysed by 2-oxoglutarate dehydrogenase E1 component: sucA; dihydrolipoyl dehydrogenase: lpdA; 2-oxoglutarate dehydrogenase E2 component (dihydrolipoamide succinyltransferase): odhB.
  alpha-D-Glucose 6-phosphate <=> beta-D-Fructose 6-phosphate (R02740, EC 5.3.1.9). Catalysed by glucose-6-phosphate isomerase: pgi.
  L-Serine => Ammonia + Pyruvate. L-Serine <=> Pyruvate + Ammonia (R00220, EC 4.3.1.17, 4.3.1.19). Catalysed by L-serine dehydratase: K0I63_03815, K0I63_08325; threonine dehydratase: ilvA (K0I63_01485).
  Formate => CO2. Formate + NAD+ <=> H+ + CO2 + NADH (R00519, EC 1.17.1.9). Catalysed by formate dehydrogenase major subunit: K0I63_00285, K0I63_00305, fdhF (K0I63_04190); formate dehydrogenase iron-sulfur subunit: fdh3B (K0I63_00290), fdh3B (K0I63_00310); formate dehydrogenase subunit gamma: K0I63_00295, K0I63_00315, K0I63_01265.
  Formaldehyde => Formate. S-Formylglutathione + H2O <=> Formate + Glutathione (R00527, EC 3.1.2.12). Catalysed by S-formylglutathione hydrolase: fghA (K0I63_07915).
  Formaldehyde => Formate. S-(Hydroxymethyl)glutathione + NAD+ <=> S-Formylglutathione + NADH + H+ (R06983, EC 1.1.1.284). Catalysed by S-(hydroxymethyl)glutathione dehydrogenase / alcohol dehydrogenase: K0I63_07910.

[Modules complete in this genome]
  Serine biosynthesis, glycerate-3P => serine (M00020)
  Cysteine biosynthesis, serine => cysteine (M00021)
  Citrate cycle, first carbon oxidation, oxaloacetate => 2-oxoglutarate (M00010)
  Citrate cycle, second carbon oxidation, 2-oxoglutarate => oxaloacetate (M00011)
  Glyoxylate cycle (M00012)
  Glycolysis, core module involving three-carbon compounds (M00002)
  Pentose phosphate pathway (Pentose phosphate cycle) (M00004)
  PRPP biosynthesis, ribose-5P => PRPP (M00005)
  Pentose phosphate pathway, oxidative phase, glucose-6P => ribulose-5P (M00006)
  Pentose phosphate pathway, non-oxidative phase, fructose-6P => ribose-5P (M00007)
  Entner-Doudoroff pathway, glucose-6P => glyceraldehyde-3P + pyruvate (M00008)
  Citrate cycle (TCA cycle, Krebs cycle) (M00009)
  Glycine cleavage system (M00621)
  Phosphate acetyltransferase-acetate kinase pathway, acetyl-CoA => acetate (M00579)
  CAM (Crassulacean acid metabolism), dark (M00168)
  Pyruvate oxidation, pyruvate => acetyl-CoA (M00307)
  Methylcitrate cycle (M00982)
